Lactobacillus fermentum strain 90 TC-4 (Tjmoutinho/Lactobacillus): Riboflavin metabolism
Organism: Limosilactobacillus fermentum
4 reactions and 3 genes.
The model file names no subsystems; reactions are grouped by the subsystem or pathway that their identifiers have in BiGG, VMH, KEGG or MetaCyc, so a group may be only a fragment of its pathway.

1. D-ribulose 5-phosphate formate-lyase (L-3,4-dihydroxybutan-2-one 4-phosphate-forming), EC 4.1.99.12
   D-Ribulose5-phosphate → Formate + H+ + 3-4-dihydroxy-2-butanone4-phosphate  (cytosol)
   Genes: 1613__SBML_DOT*SBML_DOT__peg_._316

2. ATP:riboflavin 5'-phosphotransferase, EC 2.7.1.26
   ATP + Riboflavin ⇌ ADP + FMN + H+  (cytosol)
   Genes: 1613__SBML_DOT*SBML_DOT__peg_._1003 and 1613__SBML_DOT*SBML_DOT__peg_._1003

3. ATP:FMN adenylyltransferase, EC 2.7.7.2
   ATP + FMN → PPi + FAD  (cytosol)
   Genes: 1613__SBML_DOT*SBML_DOT__peg_._1003 and 1613__SBML_DOT*SBML_DOT__peg_._1003

4. 2,5-Diamino-6-hydroxy-4-(5-phosphoribosylamino)-pyrimidine 2-aminohydrolase, EC 3.5.4.26
   H2O + H+ + 2,5-Diamino-6-(5'-phosphoribosylamino)-4-pyrimidineone → NH3 + 5-Amino-6--5-phosphoribosylaminouracil  (cytosol)
   Genes: 1613__SBML_DOT*SBML_DOT__peg_._754